Reactions with no subsystem in Roseobacter litoralis
Subsystem of Roseobacter-litoralis-strain-B14-M9 (27410/27410-2020-group-project-group11_-roseobacter), a genome-scale metabolic model of Roseobacter litoralis. It holds 22 reactions and 15 genes.

- NAD+ + 1-Propanol <=> H+ + NADH + Propanal in the cytosol. Alcohol dehydrogenase (propanol) (EC 1.1.1.202), encoded by WP_187432138.1.
- Arsenate + Reduced thioredoxin => Arsenite + H2O + Oxidized thioredoxin in the cytosol. Arsenate reductase (thioredoxin) (EC 1.20.4.4), encoded by WP_187428903.1.
- (S)-3-Hydroxydodecanoyl-CoA <=> H2O + Trans Dodec 2 enoyl CoA in the cytosol. 3 hydroxyacyl CoA dehydratase  3 hydroxydodecanoyl CoA, encoded by WP_187432078.1.
- H+ + NADPH + Flavodoxin (oxidized) - obsolete => NADP+ + Flavodoxin (reduced) - obsolete in the cytosol. Flavodoxin reductase (NADPH) (EC 1.19.1.1, 1.19.1.), encoded by WP_187429429.1 or WP_187430413.1.
- Glutaredoxin (oxidized) + 2 Reduced glutathione => Glutaredoxin (reduced) + Oxidized glutathione in the cytosol. Glutaredoxin reductase (EC 1.8.4.2), encoded by WP_187428444.1.
- 2 Reduced glutathione + S-Sulfo-L-cysteine <=> L-Cysteine + Oxidized glutathione + H+ + Sulfite in the cytosol. SCYSSL, no gene assigned.
- 0.000215957 10-Formyltetrahydrofolate + 0.497466 L-Alanine + 0.000215957 S-Adenosyl-L-methionine + 0.286451 L-Arginine + 0.233442 L-Asparagine + 0.233442 L-Aspartate + 52.4155 ATP + 0.00504062 Calcium + 0.00504062 Chloride + 0.000557809 CoA + 9.68419e-05 Co2+ + 0.129292 CTP + 0.000686609 Cu2+ + 0.0886878 L-Cysteine + 0.0253397 DATP + 0.0261638 DCTP + 0.0261638 DGTP + 0.0253397 DTTP + 0.000215957 FAD + 0.00650293 Fe2+ + 0.00756142 Fe3+ + 0.254849 L-Glutamine + 0.254849 L-Glutamate + 0.59329 Glycine + 0.208303 GTP + 47.0666 H2O + 0.0917461 L-Histidine + 0.281354 L-Isoleucine + 0.189029 Potassium + 0.436303 L-Leucine + 0.332324 L-Lysine + 0.148832 L-Methionine + 0.00840103 Magnesium + 0.000215957 5,10-Methylenetetrahydrofolate + 0.000669178 Mn2+ + 9.68419e-05 Menaquinol 8 + 0.00177318 NAD+ + 0.000432883 NADP+ + 0.179414 L-Phenylalanine + 0.214074 L-Proline + 0.000215957 Pyridoxal 5'-phosphate + 0.000215957 Riboflavin + 0.208977 L-Serine + 0.004201 Sulfate + 0.000215957 5,6,7,8-Tetrahydrofolate + 0.000215957 Thiamine diphosphate + 0.245675 L-Threonine + 0.0550478 L-Tryptophan + 0.133541 L-Tyrosine + 0.0968419 Undecaprenyl-diphospho-N-acetylmuramoyl-(N-acetylglucosamine)-L-ala-D-glu-meso-2,6-diaminopimeloyl-D-ala-D-ala + 0.139553 UTP + 0.409798 L-Valine + 0.000330231 Zinc => 52.2462 ADP + 52.2462 H+ + 52.242 Phosphate + 0.749462 Diphosphate in the cytosol. Biomass reaction, no gene assigned.
- Acetoacetyl-CoA + H+ + NADH <=> NAD+ + S 3 Hydroxybutyryl CoA in the cytosol. 3 hydroxyacyl CoA dehydrogenase  acetoacetyl CoA, encoded by WP_187429096.1.
- S 3 Hydroxybutyryl CoA <=> Crotonoyl-CoA + H2O in the cytosol. 3 hydroxyacyl CoA dehydratase  3 hydroxybutanoyl CoA, encoded by WP_187432078.1.
- (S)-2-Acetolactate + H+ + NADPH => (R)-2,3-Dihydroxy-3-methylbutanoate + NADP+ in the cytosol. Acetohydroxy acid isomeroreductase (EC 1.1.1.86), encoded by WP_187431166.1.
- 3-Oxohexanoyl-CoA + CoA => Acetyl-CoA + Butanoyl-CoA in the cytosol. 3-ketoacyl-CoA thiolase (EC 2.3.1.9), encoded by WP_187428205.1.
- Acetoacetyl-CoA + Acetyl-CoA + H2O => CoA + H+ + Hydroxymethylglutaryl CoA C27H39N7O20P3S in the cytosol. Hydroxymethylglutaryl CoA synthase (ir) (EC 2.3.3.10), no gene assigned.
- 16 ATP + 16 H2O + 4 Ferredoxin (reduced form 4:2) + Nitrogen => 16 ADP + 6 H+ + H2 + 2 Ammonium + 16 Phosphate + 4 Ferredoxin (oxidized form 4:2) in the cytosol. Nitrogenase, encoded by WP_187429580.1.
- H2 + 2 Ferredoxin (oxidized) 2[4Fe-4S] <=> 2 H+ + 2 Ferredoxin (reduced) 2[4Fe-4S] in the cytosol. ECHH 0, no gene assigned.
- H+ + NADH + O2 => Hydrogen peroxide + NAD+ in the cytosol. NADH oxidase (EC 1.6.3.3), encoded by WP_187430362.1.
- H2O + 2-Oxopent-4-enoate => 4-Hydroxy-2-oxopentanoate in the cytosol. OP4ENH3 (EC 4.2.1.80), no gene assigned.
- 3-Phospho-D-glyceroyl phosphate + ADP <=> 3-Phospho-D-glycerate + ATP in the cytosol. Phosphoglycerate kinase, encoded by WP_187431302.1.
- 3-Phospho-D-glycerate <=> D-Glycerate 2-phosphate in the cytosol. Phosphoglycerate mutase (EC 5.4.2.12), encoded by WP_187429310.1.
- D-Fructose => D-Glucose in the cytosol. Xylose isomerase (EC 5.3.1.5), encoded by WP_187428818.1.
- H2O + L Cystathionine => 2-Oxobutanoate + L-Cysteine + Ammonium in the cytosol. Cystathionine g lyase, encoded by WP_187430734.1.
- H2O + L Cystathionine => L-Homocysteine + Ammonium + Pyruvate in the cytosol. Cystathionine b lyase, encoded by WP_187430734.1.
- L-Homocysteine + L-Serine => H2O + L Cystathionine in the cytosol. Cystathionine b synthase, no gene assigned.

Genes: WP_187432138.1, WP_187428903.1, WP_187430734.1, WP_187432078.1, WP_187429429.1, WP_187430413.1, WP_187428444.1, WP_187429096.1, WP_187431166.1, WP_187428205.1, WP_187429580.1, WP_187430362.1, WP_187431302.1, WP_187429310.1, WP_187428818.1